A KEGG organism pathway
Organism: Pseudomonas shahriarae (Prokaryotes > Bacteria > other Gammaproteobacteria > Pseudomonas) (part 2 of 3)
Projected from a reference pathway through KEGG orthologs, so not all of it need apply to this organism.

Reaction sequence 15 (genes listed for only part of it):
Step 5: 2-Phospho-D-glycerate <=> Phosphoenolpyruvate. 2-Phospho-D-glycerate <=> Phosphoenolpyruvate + H2O (R00658, EC 4.2.1.11). Catalysed by enolase 1/2/3: eno (HU773_006795).
Step 6: Phosphoenolpyruvate <=> Oxaloacetate. Reaction R00345 (ppc), as in step 3 of reaction sequence 13.
Step 7: Oxaloacetate <=> (S)-Malate. Reaction R00342. No gene is listed for this step.
Step 8: (S)-Malate <=> L-Malyl-CoA. Reaction R01256. No gene is listed for this step.
Step 9: L-Malyl-CoA <=> Glyoxylate. Reaction R00473. No gene is listed for this step.
Step 10: Glyoxylate <=> Glycine. Reaction R00588. No gene is listed for this step.

Reaction sequence 16 (genes listed for only part of it):
Step 1: L-Aspartate <=> 4-Phospho-L-aspartate. ATP + L-Aspartate <=> ADP + 4-Phospho-L-aspartate (R00480, EC 2.7.2.4). Catalysed by aspartate kinase: HU773_020815.
Step 2: 4-Phospho-L-aspartate <=> L-Aspartate 4-semialdehyde. L-Aspartate 4-semialdehyde + Orthophosphate + NADP+ <=> 4-Phospho-L-aspartate + NADPH + H+ (R02291, EC 1.2.1.11). Catalysed by aspartate-semialdehyde dehydrogenase: asd (HU773_018450).
Step 3: L-Aspartate 4-semialdehyde <=> L-2,4-Diaminobutanoate. L-Glutamate + L-Aspartate 4-semialdehyde <=> 2-Oxoglutarate + L-2,4-Diaminobutanoate (R06977, EC 2.6.1.76). Catalysed by diaminobutyrate-2-oxoglutarate transaminase: HU773_010530.
Step 4: L-2,4-Diaminobutanoate <=> N(gamma)-Acetyldiaminobutyrate. Reaction R06978. No gene is listed for this step.
Step 5: N(gamma)-Acetyldiaminobutyrate <=> Ectoine. Reaction R06979. No gene is listed for this step.

Further reactions:
* Acetyl-CoA <=> Malonyl-CoA. ATP + Acetyl-CoA + HCO3- <=> ADP + Orthophosphate + Malonyl-CoA (R00742, EC 6.4.1.2). Catalysed by acetyl-CoA carboxylase, biotin carboxylase subunit: accC (HU773_003790), HU773_015765; acetyl-CoA carboxylase carboxyl transferase subunit alpha: HU773_006775; acetyl-CoA carboxylase carboxyl transferase subunit beta: accD (HU773_018425); acetyl-CoA carboxylase biotin carboxyl carrier protein: accB (HU773_003795), HU773_015770.
* 3-Hydroxypropionyl-CoA <=> Propenoyl-CoA. 3-Hydroxypropionyl-CoA <=> Propenoyl-CoA + H2O (R03045, EC 4.2.1.17). Catalysed by enoyl-CoA hydratase: HU773_013135; 3-hydroxyacyl-CoA dehydrogenase / enoyl-CoA hydratase / 3-hydroxybutyryl-CoA epimerase: HU773_020250; 3-hydroxyacyl-CoA dehydrogenase / enoyl-CoA hydratase / 3-hydroxybutyryl-CoA epimerase / enoyl-CoA isomerase: fadB.
* (R)-3-Hydroxybutanoyl-CoA <=> Crotonoyl-CoA. (R)-3-Hydroxybutanoyl-CoA <=> Crotonoyl-CoA + H2O (R03027, EC 4.2.1.55). Catalysed by 3-hydroxybutyryl-CoA dehydratase: HU773_021175.
* Oxaloacetate + Acetyl-CoA <=> Citrate. Citrate + CoA <=> Acetyl-CoA + H2O + Oxaloacetate (R00351, EC 2.3.3.1, 2.3.3.5). Catalysed by citrate synthase: gltA (HU773_008805); 2-methylcitrate synthase: prpC.
* Isocitrate <=> Oxalosuccinate. Isocitrate + NADP+ <=> Oxalosuccinate + NADPH + H+ (R01899, EC 1.1.1.42). Catalysed by isocitrate dehydrogenase: icd, HU773_016370.
* Oxalosuccinate <=> 2-Oxoglutarate. Oxalosuccinate <=> 2-Oxoglutarate + CO2 (R00268, EC 1.1.1.42). Catalysed by isocitrate dehydrogenase: icd, HU773_016370.
* 2-Oxoglutarate <=> L-Glutamate. L-Glutamate + NADP+ + H2O <=> 2-Oxoglutarate + Ammonia + NADPH + H+ (R00248, EC 1.4.1.13, 1.4.1.4). Catalysed by glutamate dehydrogenase (NADP+): gdhA (HU773_024110); glutamate synthase (NADPH) large chain: gltB (HU773_002790); glutamate synthase (NADPH) small chain: HU773_002795.
* 5-Carboxy-2-pentenoyl-CoA <=> (3S)-3-Hydroxyadipyl-CoA. 5-Carboxy-2-pentenoyl-CoA + H2O <=> (3S)-3-Hydroxyadipyl-CoA (R06942, EC 4.2.1.17). Catalysed by enoyl-CoA hydratase: HU773_013135; 3-hydroxyacyl-CoA dehydrogenase / enoyl-CoA hydratase / 3-hydroxybutyryl-CoA epimerase: HU773_020250; 3-hydroxyacyl-CoA dehydrogenase / enoyl-CoA hydratase / 3-hydroxybutyryl-CoA epimerase / enoyl-CoA isomerase: fadB.
* (3S)-3-Hydroxyadipyl-CoA <=> 3-Oxoadipyl-CoA. (3S)-3-Hydroxyadipyl-CoA + NAD+ <=> 3-Oxoadipyl-CoA + NADH + H+ (R06941, EC 1.1.1.35). Catalysed by 3-hydroxyacyl-CoA dehydrogenase / enoyl-CoA hydratase / 3-hydroxybutyryl-CoA epimerase: HU773_020250; 3-hydroxyacyl-CoA dehydrogenase / enoyl-CoA hydratase / 3-hydroxybutyryl-CoA epimerase / enoyl-CoA isomerase: fadB.
* 3-Oxoadipyl-CoA <=> Succinyl-CoA. Succinyl-CoA + Acetyl-CoA <=> CoA + 3-Oxoadipyl-CoA (R00829, EC 2.3.1.16, 2.3.1.174). Catalysed by acetyl-CoA acyltransferase: HU773_009795, fadA; 3-oxoadipyl-CoA thiolase: pcaF (HU773_007135).
* Acetyl phosphate <=> Acetyl-CoA. Acetyl-CoA + Orthophosphate <=> CoA + Acetyl phosphate (R00230, EC 2.3.1.8). Catalysed by phosphate acetyltransferase: pta (HU773_005370).
* Acetate <=> Acetyl-CoA. ATP + Acetate + CoA <=> AMP + Diphosphate + Acetyl-CoA (R00235, EC 6.2.1.1). Catalysed by acetyl-CoA synthetase: acs (HU773_004725), HU773_013115, acs (HU773_020900).
* 10-Formyltetrahydrofolate <=> 5,10-Methenyltetrahydrofolate. 5,10-Methenyltetrahydrofolate + H2O <=> 10-Formyltetrahydrofolate + H+ (R01655, EC 3.5.4.9). Catalysed by methylenetetrahydrofolate dehydrogenase (NADP+) / methenyltetrahydrofolate cyclohydrolase: folD (HU773_016845).
* 5,10-Methenyltetrahydrofolate <=> 5,10-Methylenetetrahydrofolate. 5,10-Methylenetetrahydrofolate + NADP+ <=> 5,10-Methenyltetrahydrofolate + NADPH (R01220, EC 1.5.1.5). Catalysed by methylenetetrahydrofolate dehydrogenase (NADP+) / methenyltetrahydrofolate cyclohydrolase: folD.
* 5,10-Methylenetetrahydrofolate <=> 5-Methyltetrahydrofolate. 5-Methyltetrahydrofolate + NAD+ <=> 5,10-Methylenetetrahydrofolate + NADH + H+ (R07168, EC 1.5.1.54). Catalysed by methylenetetrahydrofolate reductase (NADH): metF (HU773_026155).
* D-Galactonate <=> 2-Dehydro-3-deoxy-D-galactonate. D-Galactonate <=> 2-Dehydro-3-deoxy-D-galactonate + H2O (R03033, EC 4.2.1.6). Catalysed by galactonate dehydratase: dgoD (HU773_001130).
* 2-Dehydro-3-deoxy-D-gluconate <=> 2-Dehydro-3-deoxy-6-phospho-D-gluconate. ATP + 2-Dehydro-3-deoxy-D-gluconate <=> ADP + 2-Dehydro-3-deoxy-6-phospho-D-gluconate (R01541, EC 2.7.1.45). Catalysed by 2-dehydro-3-deoxygluconokinase: HU773_015925.
* 3-Oxopropanoate <=> Acetyl-CoA. 3-Oxopropanoate + CoA + NAD+ <=> Acetyl-CoA + CO2 + NADH + H+ (R00705, EC 1.2.1.18, 1.2.1.27). Catalysed by malonate-semialdehyde dehydrogenase (acetylating) / methylmalonate-semialdehyde dehydrogenase: HU773_004100, HU773_004165.
* 3-Oxopropanoate <=> Acetyl-CoA. 3-Oxopropanoate + CoA + NADP+ <=> Acetyl-CoA + CO2 + NADPH + H+ (R00706, EC 1.2.1.18). Catalysed by malonate-semialdehyde dehydrogenase (acetylating) / methylmalonate-semialdehyde dehydrogenase: HU773_004100, HU773_004165.
* Oxaloacetate <=> Phosphoenolpyruvate. ATP + Oxaloacetate <=> ADP + Phosphoenolpyruvate + CO2 (R00341, EC 4.1.1.49). Catalysed by phosphoenolpyruvate carboxykinase (ATP): HU773_002080.
* (S)-Malate <=> Pyruvate + CO2. (S)-Malate + NADP+ <=> Pyruvate + CO2 + NADPH + H+ (R00216, EC 1.1.1.40). Catalysed by malate dehydrogenase (oxaloacetate-decarboxylating)(NADP+): HU773_002740.
* 3-(Methylthio)propanoyl-CoA <=> 3-(Methylthio)acryloyl-CoA. 3-(Methylthio)propanoyl-CoA + Acceptor <=> 3-(Methylthio)acryloyl-CoA + Reduced acceptor (R11130, EC 1.3.99.41). Catalysed by 3-(methylsulfanyl)propanoyl-CoA dehydrogenase: HU773_025605, HU773_025610, HU773_025620.
* Nitrate <=> Nitrite. Nitrate + Hydroquinone <=> Nitrite + Quinone + H2O (R09497, EC 1.7.5.1). Catalysed by nitrate reductase / nitrite oxidoreductase, alpha subunit: HU773_015025; nitrate reductase / nitrite oxidoreductase, beta subunit: narH; nitrate reductase gamma subunit: narI.
* Thiosulfate <=> Tetrathionate. 2 Thiosulfate + 2 Ferricytochrome c <=> Tetrathionate + 2 Ferrocytochrome c (R00029, EC 1.8.2.2). Catalysed by thiosulfate dehydrogenase: HU773_005815, HU773_012850.
* Thiosulfate <=> Sulfate. Thiosulfate + 5 H2O + 8 Ferricytochrome c <=> 2 Sulfate + 8 Ferrocytochrome c + 10 H+ (R10151). Catalysed by sulfur-oxidizing protein SoxY: HU773_016965.
* Acetaldehyde <=> Acetate. Acetaldehyde + NAD+ + H2O <=> Acetate + NADH + H+ (R00710, EC 1.2.1.3). Catalysed by aldehyde dehydrogenase (NAD+): HU773_010690, HU773_013620; alcohol / (R,R)-butanediol / aldehyde dehydrogenase: HU773_020760.
* Acetaldehyde <=> Acetate. Acetaldehyde + NADP+ + H2O <=> Acetate + NADPH + H+ (R00711, EC 1.2.1.-). Catalysed by aldehyde dehydrogenase: HU773_016955, HU773_024650.
* Glycolate <=> Glyoxylate. Glycolate + NADP+ <=> Glyoxylate + NADPH + H+ (R00465, EC 1.1.1.79). Catalysed by glyoxylate/hydroxypyruvate/2-ketogluconate reductase: HU773_022950.
* Glycolate <=> Glyoxylate. Glycolate + NAD+ <=> Glyoxylate + NADH + H+ (R00717, EC 1.1.1.29). Catalysed by glycerate dehydrogenase: HU773_023250.
* Succinate <=> Succinyl-CoA. Succinyl-CoA + Acetate <=> Acetyl-CoA + Succinate (R10343, EC 2.8.3.18). Catalysed by succinyl-CoA:acetate CoA-transferase: HU773_001505.
* Fumarate + Acetoacetate <=> 4-Fumarylacetoacetate. Acetoacetate + Fumarate <=> 4-Fumarylacetoacetate + H2O (R01364, EC 3.7.1.2). Catalysed by fumarylacetoacetase: fahA (HU773_005520).
* (S)-Malate <=> Glyoxylate. (S)-Malate + CoA <=> Acetyl-CoA + H2O + Glyoxylate (R00472, EC 2.3.3.9). Catalysed by malate synthase: HU773_025680.
* Pyruvate <=> Phosphoenolpyruvate. ATP + Pyruvate <=> ADP + Phosphoenolpyruvate (R00200, EC 2.7.1.40). Catalysed by pyruvate kinase: pyk (HU773_008710), pyk (HU773_021730).
* Phosphonoacetaldehyde <=> Acetaldehyde. Phosphonoacetaldehyde + H2O <=> Acetaldehyde + Orthophosphate (R00747, EC 3.11.1.1). Catalysed by phosphonoacetaldehyde hydrolase: HU773_005890, HU773_016735.
* Pyruvate <=> Acetyl-CoA. Pyruvate + CoA + NAD+ <=> Acetyl-CoA + CO2 + NADH + H+ (R00209, EC 1.2.1.104). Catalysed by pyruvate dehydrogenase E1 component: aceE (HU773_003010), mdeB (HU773_012490), aceE (HU773_016775); dihydrolipoyl dehydrogenase: lpdA (HU773_008840), lpdA (HU773_017075); pyruvate dehydrogenase E2 component (dihydrolipoyllysine-residue acetyltransferase): aceF (HU773_003005), HU773_017585.
* Pyruvate + Succinate semialdehyde <=> 2,4-Dihydroxyhept-2-enedioate. Succinate semialdehyde + Pyruvate <=> 2,4-Dihydroxyhept-2-enedioate (R01647, EC 4.1.2.52). Catalysed by 4-hydroxy-2-oxoheptanedioate aldolase: hpaI (HU773_017870).
* Succinate semialdehyde <=> Succinate. Succinate semialdehyde + NAD+ + H2O <=> Succinate + NADH + H+ (R00713, EC 1.2.1.16, 1.2.1.24). Catalysed by succinate-semialdehyde dehydrogenase / glutarate-semialdehyde dehydrogenase: gabD; succinate-semialdehyde dehydrogenase: HU773_018570.
* Succinate semialdehyde <=> Succinate. Succinate semialdehyde + NADP+ + H2O <=> Succinate + NADPH + H+ (R00714, EC 1.2.1.16, 1.2.1.79). Catalysed by succinate-semialdehyde dehydrogenase / glutarate-semialdehyde dehydrogenase: gabD; succinate-semialdehyde dehydrogenase: HU773_018570.
* 4-Methylcatechol <=> 3-Methyl-cis,cis-hexadienedioate. 4-Methylcatechol + Oxygen <=> 3-Methyl-cis,cis-hexadienedioate (R05299, EC 1.13.11.1). Catalysed by catechol 1,2-dioxygenase: catA.
* 3-Methyl-cis,cis-hexadienedioate <=> 3-Methylmuconolactone (R09229, EC 5.5.1.1). Catalysed by muconate cycloisomerase: HU773_004255.
* L-Glutamate <=> L-Glutamine. 2 L-Glutamate + NADP+ <=> L-Glutamine + 2-Oxoglutarate + NADPH + H+ (R00114, EC 1.4.1.13). Catalysed by glutamate synthase (NADPH) large chain: gltB; glutamate synthase (NADPH) small chain: HU773_002795.
* L-Glutamate <=> 2-Oxoglutarate. L-Glutamate + NAD+ + H2O <=> 2-Oxoglutarate + Ammonia + NADH + H+ (R00243, EC 1.4.1.2). Catalysed by glutamate dehydrogenase: HU773_011900.
* 2-Oxoglutarate <=> Succinyl-CoA. 2-Oxoglutarate + CoA + NAD+ <=> Succinyl-CoA + CO2 + NADH + H+ (R08549, EC 1.2.1.105). Catalysed by 2-oxoglutarate dehydrogenase E1 component: HU773_008830; dihydrolipoyl dehydrogenase: lpdA; 2-oxoglutarate dehydrogenase E2 component (dihydrolipoamide succinyltransferase): odhB (HU773_008835).
* 4-Aminobutanoate <=> Succinate semialdehyde. 4-Aminobutanoate + 2-Oxoglutarate <=> Succinate semialdehyde + L-Glutamate (R01648, EC 2.6.1.19). Catalysed by 4-aminobutyrate aminotransferase / (S)-3-amino-2-methylpropionate transaminase / 5-aminovalerate transaminase: HU773_022355; 5-aminovalerate/4-aminobutyrate aminotransferase: gabT.
* L-Glutamate <=> L-Glutamyl-tRNA(Glu). tRNA(Glu) + L-Glutamate + ATP <=> L-Glutamyl-tRNA(Glu) + Diphosphate + AMP (R05578, EC 6.1.1.17). Catalysed by glutamyl-tRNA synthetase: gltX (HU773_018545).
* L-Glutamyl-tRNA(Glu) <=> (S)-4-Amino-5-oxopentanoate. L-Glutamyl-tRNA(Glu) + NADPH + H+ <=> (S)-4-Amino-5-oxopentanoate + tRNA(Glu) + NADP+ (R04109, EC 1.2.1.70). Catalysed by glutamyl-tRNA reductase: hemA (HU773_005235).
* (S)-4-Amino-5-oxopentanoate <=> 5-Aminolevulinate. 5-Aminolevulinate <=> (S)-4-Amino-5-oxopentanoate (R02272, EC 5.4.3.8). Catalysed by glutamate-1-semialdehyde 2,1-aminomutase: hemL (HU773_024410).
* 5-Aminolevulinate <=> Porphobilinogen. 2 5-Aminolevulinate <=> Porphobilinogen + 2 H2O (R00036, EC 4.2.1.24). Catalysed by porphobilinogen synthase: hemB (HU773_017280), hemB (HU773_027070).
* Porphobilinogen <=> Hydroxymethylbilane. 4 Porphobilinogen + H2O <=> Hydroxymethylbilane + 4 Ammonia (R00084, EC 2.5.1.61). Catalysed by hydroxymethylbilane synthase: hemC (HU773_027170).
* Hydroxymethylbilane <=> Uroporphyrinogen III. Hydroxymethylbilane <=> Uroporphyrinogen III + H2O (R03165, EC 4.2.1.75). Catalysed by uroporphyrinogen-III synthase: HU773_027165.
* Uroporphyrinogen III <=> Precorrin 2. 2 S-Adenosyl-L-methionine + Uroporphyrinogen III <=> 2 S-Adenosyl-L-homocysteine + Precorrin 2 (R03194, EC 2.1.1.107). Catalysed by uroporphyrin-III C-methyltransferase / precorrin-2 dehydrogenase / sirohydrochlorin ferrochelatase: cysG (HU773_016305); uroporphyrin-III C-methyltransferase: cobA (HU773_015150), cobA (HU773_020025); uroporphyrin-III C-methyltransferase: HU773_027160.
* Precorrin 2 <=> Sirohydrochlorin. Precorrin 2 + NAD+ <=> Sirohydrochlorin + NADH + H+ (R03947, EC 1.3.1.76). Catalysed by uroporphyrin-III C-methyltransferase / precorrin-2 dehydrogenase / sirohydrochlorin ferrochelatase: cysG.
* Isocitrate <=> Glyoxylate. Isocitrate <=> Succinate + Glyoxylate (R00479, EC 4.1.3.1). Catalysed by isocitrate/methylisocitrate lyase: aceA.
* 3-Phospho-D-glycerate <=> 3-Phosphonooxypyruvate. 3-Phospho-D-glycerate + NAD+ <=> 3-Phosphonooxypyruvate + NADH + H+ (R01513, EC 1.1.1.95). Catalysed by D-3-phosphoglycerate dehydrogenase / 2-oxoglutarate reductase: serA (HU773_026670).
* D-Glyceraldehyde 3-phosphate <=> 3-Phospho-D-glycerate. D-Glyceraldehyde 3-phosphate + NADP+ + H2O <=> 3-Phospho-D-glycerate + NADPH + H+ (R01058, EC 1.2.1.9). Catalysed by glyceraldehyde-3-phosphate dehydrogenase (NADP+): HU773_015320.
* D-Ribose 5-phosphate <=> 5-Phospho-alpha-D-ribose 1-diphosphate. ATP + D-Ribose 5-phosphate <=> AMP + 5-Phospho-alpha-D-ribose 1-diphosphate (R01049, EC 2.7.6.1). Catalysed by ribose-phosphate pyrophosphokinase: HU773_005210.
* N6-Hydroxy-L-lysine <=> N6-Acetyl-N6-hydroxy-L-lysine. Acetyl-CoA + N6-Hydroxy-L-lysine <=> CoA + N6-Acetyl-N6-hydroxy-L-lysine (R03168, EC 2.3.1.102). Catalysed by acetyl CoA:N6-hydroxylysine acetyl transferase: HU773_010475.
* L-Serine <=> O-Acetyl-L-serine. L-Serine + Acetyl-CoA <=> O-Acetyl-L-serine + CoA (R00586, EC 2.3.1.30). Catalysed by serine O-acetyltransferase: HU773_002000, cysE (HU773_006060), HU773_020095.
* Hydrogen sulfide + O-Acetyl-L-serine <=> Acetate + L-Cysteine. O-Acetyl-L-serine + Hydrogen sulfide <=> L-Cysteine + Acetate (R00897, EC 2.5.1.47). Catalysed by cysteine synthase: HU773_020090.
* L-Serine <=> 5,10-Methylenetetrahydromethanopterin. L-Serine + 5,6,7,8-Tetrahydromethanopterin <=> 5,10-Methylenetetrahydromethanopterin + Glycine + H2O (R09099, EC 2.1.2.1). Catalysed by glycine hydroxymethyltransferase: HU773_024130, HU773_025815.
* 2-Phospho-D-glycerate <=> 3-Phospho-D-glycerate (R01518, EC 5.4.2.12). Catalysed by 2,3-bisphosphoglycerate-independent phosphoglycerate mutase: gpmI (HU773_002395).
* 6-Phospho-D-gluconate <=> 6-Phospho-2-dehydro-D-gluconate. 6-Phospho-D-gluconate + NAD+ <=> 6-Phospho-2-dehydro-D-gluconate + NADH + H+ (R02032, EC 1.1.1.43). Catalysed by phosphogluconate 2-dehydrogenase: HU773_014555.
* 6-Phospho-D-gluconate <=> 6-Phospho-2-dehydro-D-gluconate. 6-Phospho-D-gluconate + NADP+ <=> 6-Phospho-2-dehydro-D-gluconate + NADPH + H+ (R02034, EC 1.1.1.43). Catalysed by phosphogluconate 2-dehydrogenase: HU773_014555.
* alpha-D-Glucose 6-phosphate <=> beta-D-Fructose 6-phosphate (R02740, EC 5.3.1.9). Catalysed by glucose-6-phosphate isomerase: pgi.
* Toluate <=> cis-1,2-Dihydroxy-4-methylcyclohexa-3,5-diene-1-carboxylate. Toluate + Oxygen + NADPH + H+ <=> cis-1,2-Dihydroxy-4-methylcyclohexa-3,5-diene-1-carboxylate + NADP+ (R05291, EC 1.14.12.-). Catalysed by benzoate/toluate 1,2-dioxygenase subunit alpha: HU773_013505; benzoate/toluate 1,2-dioxygenase subunit beta: benB; benzoate/toluate 1,2-dioxygenase reductase component: HU773_013515.
* cis-1,2-Dihydroxy-4-methylcyclohexa-3,5-diene-1-carboxylate <=> 4-Methylcatechol. cis-1,2-Dihydroxy-4-methylcyclohexa-3,5-diene-1-carboxylate + NADP+ <=> 4-Methylcatechol + CO2 + NADPH + H+ (R05293, EC 1.3.1.67). Catalysed by dihydroxycyclohexadiene carboxylate dehydrogenase: HU773_013520.
* Homogentisate <=> 4-Maleylacetoacetate. Homogentisate + Oxygen <=> 4-Maleylacetoacetate (R02519, EC 1.13.11.5). Catalysed by homogentisate 1,2-dioxygenase: hmgA (HU773_005515).
* 4-Maleylacetoacetate <=> 4-Fumarylacetoacetate (R03181, EC 5.2.1.2). Catalysed by maleylacetoacetate isomerase: maiA (HU773_005525).
* 4-Hydroxybenzoate <=> Phenol. 4-Hydroxybenzoate <=> Phenol + CO2 (R01238, EC 4.1.1.61). Catalysed by flavin prenyltransferase: ubiX (HU773_024630).
* 3,4-Dihydroxybenzoate <=> 3-Carboxy-cis,cis-muconate. 3,4-Dihydroxybenzoate + Oxygen <=> 3-Carboxy-cis,cis-muconate (R01631, EC 1.13.11.3). Catalysed by protocatechuate 3,4-dioxygenase, alpha subunit: pcaG (HU773_007145); protocatechuate 3,4-dioxygenase, beta subunit: pcaH (HU773_007140).
* 4-Hydroxybenzoate <=> 3,4-Dihydroxybenzoate. 4-Hydroxybenzoate + Oxygen + NADPH + H+ <=> 3,4-Dihydroxybenzoate + NADP+ + H2O (R01298, EC 1.14.13.2). Catalysed by p-hydroxybenzoate 3-monooxygenase: pobA (HU773_007670).
* 4-Hydroxybenzoate <=> 4-Hydroxybenzoyl-CoA. 4-Hydroxybenzoyl-CoA + H2O <=> 4-Hydroxybenzoate + CoA (R01301, EC 3.1.2.23). Catalysed by 4-hydroxybenzoyl-CoA thioesterase: ybgC (HU773_021550).
* Benzoate <=> (1R,6S)-1,6-Dihydroxycyclohexa-2,4-diene-1-carboxylate. Benzoate + NADPH + H+ + Oxygen <=> (1R,6S)-1,6-Dihydroxycyclohexa-2,4-diene-1-carboxylate + NADP+ (R05622, EC 1.14.12.10). Catalysed by benzoate/toluate 1,2-dioxygenase subunit alpha: HU773_013505; benzoate/toluate 1,2-dioxygenase subunit beta: benB; benzoate/toluate 1,2-dioxygenase reductase component: HU773_013515.
* Formaldehyde <=> Formate. Formaldehyde + NAD+ + H2O <=> Formate + NADH + H+ (R00604, EC 1.2.1.46). Catalysed by glutathione-independent formaldehyde dehydrogenase: fdhA (HU773_025785).
* S-(Hydroxymethyl)glutathione <=> S-Formylglutathione. S-(Hydroxymethyl)glutathione + NAD+ <=> S-Formylglutathione + NADH + H+ (R06983, EC 1.1.1.284). Catalysed by S-(hydroxymethyl)glutathione dehydrogenase / alcohol dehydrogenase: HU773_006815.
* S-Formylglutathione <=> Formate. S-Formylglutathione + H2O <=> Formate + Glutathione (R00527, EC 3.1.2.12). Catalysed by S-formylglutathione hydrolase: fghA (HU773_006820).
* 4-Cresol <=> 4-Hydroxybenzaldehyde. 4-Cresol + 4 Oxidized azurin + H2O <=> 4-Hydroxybenzaldehyde + 4 Reduced azurin + 4 H+ (R02675, EC 1.17.9.1). Catalysed by 4-cresol dehydrogenase (hydroxylating) flavoprotein subunit: HU773_015595.
* D-Gluconic acid <=> 6-Phospho-D-gluconate. ATP + D-Gluconic acid <=> ADP + 6-Phospho-D-gluconate (R01737, EC 2.7.1.12). Catalysed by gluconokinase: HU773_021100.
* D-Gluconic acid <=> 2-Keto-D-gluconic acid. D-Gluconic acid + NADP+ <=> 2-Keto-D-gluconic acid + NADPH + H+ (R01739, EC 1.1.1.215). Catalysed by glyoxylate/hydroxypyruvate/2-ketogluconate reductase: HU773_022950.
* 2-Keto-D-gluconic acid <=> 6-Phospho-2-dehydro-D-gluconate. ATP + 2-Keto-D-gluconic acid <=> ADP + 6-Phospho-2-dehydro-D-gluconate (R02658, EC 2.7.1.13). Catalysed by dehydrogluconokinase: HU773_014545.
* D-Gluconic acid <=> 2-Keto-D-gluconic acid. D-Gluconic acid + FAD <=> 2-Keto-D-gluconic acid + FADH2 (R01741, EC 1.1.99.3). Catalysed by gluconate 2-dehydrogenase alpha chain: HU773_001225; gluconate 2-dehydrogenase gamma chain: HU773_001220; gluconate 2-dehydrogenase (acceptor) , cytochrome c subunit: HU773_001230.
* L-Aspartate 4-semialdehyde <=> (2S,4S)-4-Hydroxy-2,3,4,5-tetrahydrodipicolinate. L-Aspartate 4-semialdehyde + Pyruvate <=> (2S,4S)-4-Hydroxy-2,3,4,5-tetrahydrodipicolinate + H2O (R10147, EC 4.3.3.7). Catalysed by 4-hydroxy-tetrahydrodipicolinate synthase: HU773_007330, dapA (HU773_007545).
* 2-Oxohept-3-enedioate <=> 2,4-Dihydroxyhept-2-enedioate. 2-Oxohept-3-enedioate + H2O <=> 2,4-Dihydroxyhept-2-enedioate (R04132, EC 4.2.1.-). Catalysed by 2-oxo-hept-3-ene-1,7-dioate hydratase: hpaH (HU773_017865).
* 3-Hydroxypimeloyl-CoA <=> 3-Oxopimeloyl-CoA. 3-Hydroxypimeloyl-CoA + NAD+ <=> 3-Oxopimeloyl-CoA + NADH + H+ (R05305, EC 1.1.1.35). Catalysed by 3-hydroxyacyl-CoA dehydrogenase / enoyl-CoA hydratase / 3-hydroxybutyryl-CoA epimerase: HU773_020250; 3-hydroxyacyl-CoA dehydrogenase / enoyl-CoA hydratase / 3-hydroxybutyryl-CoA epimerase / enoyl-CoA isomerase: fadB.
* 3-Oxopimeloyl-CoA <=> Glutaryl-CoA. 3-Oxopimeloyl-CoA + CoA <=> Glutaryl-CoA + Acetyl-CoA (R05586, EC 2.3.1.16). Catalysed by acetyl-CoA acyltransferase: HU773_009795, fadA.
* Dimethylamine <=> Methylamine. Dimethylamine + H2O + Electron-transferring flavoprotein <=> Methylamine + Formaldehyde + Reduced electron-transferring flavoprotein (R01588, EC 1.5.8.1). Catalysed by dimethylamine/trimethylamine dehydrogenase: HU773_024440.
* Trimethylamine <=> Dimethylamine. Trimethylamine + H2O + Electron-transferring flavoprotein <=> Dimethylamine + Formaldehyde + Reduced electron-transferring flavoprotein (R02511, EC 1.5.8.2). Catalysed by dimethylamine/trimethylamine dehydrogenase: HU773_024440.
* Xanthine <=> Urate. Xanthine + NAD+ + H2O <=> Urate + NADH + H+ (R02103, EC 1.17.1.4). Catalysed by xanthine dehydrogenase small subunit: xdhA (HU773_019915); xanthine dehydrogenase large subunit: xdhB (HU773_019920).
* 5-Hydroxyisourate <=> 5-Hydroxy-2-oxo-4-ureido-2,5-dihydro-1H-imidazole-5-carboxylate. 5-Hydroxyisourate + H2O <=> 5-Hydroxy-2-oxo-4-ureido-2,5-dihydro-1H-imidazole-5-carboxylate (R06601, EC 3.5.2.17). Catalysed by 5-hydroxyisourate hydrolase: uraH (HU773_009335), uraH (HU773_018035).
* (S)-Allantoin <=> Allantoate. (S)-Allantoin + H2O <=> Allantoate (R02425, EC 3.5.2.5). Catalysed by allantoinase: puuE (HU773_009330).
* Allantoate <=> (S)-Ureidoglycolate + Urea. Allantoate + H2O <=> (S)-Ureidoglycolate + Urea (R02422, EC 3.5.3.4). Catalysed by allantoicase: alc (HU773_009320).
* Urea <=> HCO3- + Ammonia. Urea + 2 H2O <=> HCO3- + 2 Ammonia (R13420, EC 3.5.1.5). Catalysed by urease subunit alpha: ureC (HU773_003600); urease subunit beta: HU773_003605; urease subunit gamma: HU773_003620.
* Ammonia <=> L-Glutamine. ATP + L-Glutamate + Ammonia <=> ADP + Orthophosphate + L-Glutamine (R00253, EC 6.3.1.2). Catalysed by glutamine synthetase: glnA (HU773_002435), HU773_007700, HU773_017200, HU773_017575, HU773_026755, HU773_026765.
* (S)-Allantoin <=> (R)(-)-Allantoin (R03925, EC 5.1.99.3). Catalysed by allantoin racemase: HU773_020180.
* Acrylic acid <=> Propenoyl-CoA. Acetyl-CoA + Acrylic acid <=> Acetate + Propenoyl-CoA (R05509, EC 2.8.3.12). Catalysed by glutaconate CoA-transferase, subunit B: HU773_007130.
* Acrylic acid <=> Acrylamide. Acrylic acid + Ammonia <=> Acrylamide + H2O (R05551, EC 3.5.1.4). Catalysed by amidase: HU773_007265, HU773_017670.
* 3'-Phosphoadenylyl sulfate <=> Adenylyl sulfate. 3'-Phosphoadenylyl sulfate + H2O <=> Adenylyl sulfate + Orthophosphate (R00508, EC 3.1.3.7). Catalysed by 3'(2'), 5'-bisphosphate nucleotidase: cysQ (HU773_002145).
* O-Succinyl-L-homoserine + Hydrogen sulfide <=> L-Homocysteine + Succinate (R01288, EC 2.5.1.-). Catalysed by O-succinylhomoserine sulfhydrylase: HU773_018400.
* Hydrogen sulfide <=> Polysulfide. n Hydrogen sulfide + n Quinone <=> Polysulfide + n Hydroquinone (R10152, EC 1.8.5.4). Catalysed by sulfide:quinone oxidoreductase: HU773_017025, HU773_023170.

The pathway described above: Microbial metabolism in diverse environments - Pseudomonas shahriarae
KEGG pathway pshh01120
